Pyrimidine metabolism in uncultured Coprococcus sp.
Subsystem of 458253.0 (lanl/friendlyNets), a genome-scale metabolic model of uncultured Coprococcus sp.. It holds 38 reactions and 29 genes.
The model file names no subsystems; reactions are grouped by the subsystem or pathway that their identifiers have in BiGG, VMH, KEGG or MetaCyc, so a group may be only a fragment of its pathway.

- ATP + CMP + H+ ⇌ ADP + CDP in the cytosol. ATP:CMP phosphotransferase (EC 2.7.4.14, 2.7.4.25), encoded by SCI22677.1 or SCH40671.1 or SCI05928.1 or SCI44859.1 or SCH06312.1.
- CDP + trdrd → H2O + dCDP + trdox in the cytosol. 2'-Deoxycytidine diphosphate:oxidized-thioredoxin 2'-oxidoreductase (EC 1.17.4.1), no gene assigned.
- dCMP + ATP + H+ ⇌ dCDP + ADP in the cytosol. ATP:dCMP phosphotransferase (EC 2.7.4.14, 2.7.4.25), encoded by SCI22677.1 or SCH40671.1 or SCI05928.1 or SCI44859.1 or SCH06312.1.
- dCTP + Cytidine ⇌ CMP + H+ + dCDP in the cytosol. dCTP:cytidine 5'-phosphotransferase (EC 2.7.1.48), encoded by SCH63873.1.
- Uridine + dCTP ⇌ H+ + UMP + dCDP in the cytosol. dCTP:uridine 5'-phosphotransferase (EC 2.7.1.48), encoded by SCH63873.1.
- dATP + Uridine ⇌ dADP + H+ + UMP in the cytosol. dATP:uridine 5'-phosphotransferase (EC 2.7.1.48), encoded by SCH63873.1.
- dGTP + Uridine ⇌ H+ + UMP + dGDP in the cytosol. dGTP:uridine 5'-phosphotransferase (EC 2.7.1.48), encoded by SCH63873.1.
- ATP + H+ + UMP ⇌ ADP + UDP in the cytosol. ATP:UMP phosphotransferase (EC 2.7.4.14, 2.7.4.22, 2.7.4.4), encoded by SCH38764.1.
- Uridine + dUTP ⇌ H+ + UMP + dUDP in the cytosol. dUTP:uridine 5'-phosphotransferase (EC 2.7.1.48), encoded by SCH63873.1.
- dUTP + Cytidine ⇌ dUDP + CMP + H+ in the cytosol. dUTP:cytidine 5'-phosphotransferase (EC 2.7.1.48), encoded by SCH63873.1.
- dGTP + Cytidine ⇌ CMP + H+ + dGDP in the cytosol. dGTP:cytidine 5'-phosphotransferase (EC 2.7.1.48), encoded by SCH63873.1.
- dATP + Cytidine ⇌ CMP + H+ + dADP in the cytosol. dATP:cytidine 5'-phosphotransferase (EC 2.7.1.48), encoded by SCH63873.1.
- NADPH + H+ + trdox ⇌ NADP + trdrd in the cytosol. NADPH:oxidized-thioredoxin oxidoreductase (EC 1.6.4.5, 1.8.1.9), encoded by SCI32268.1.
- trdrd + CTP → trdox + H2O + dCTP in the cytosol. 2'-Deoxyuridine 5'-triphosphate:oxydized-thioredoxin 2'-oxidoreductase (EC 1.17.4.2), encoded by SCH65289.1 or SCH25700.1.
- UTP + trdrd → H2O + dUTP + trdox in the cytosol. 2'-Deoxyuridine 5'-triphosphate:oxydized-thioredoxin 2'-oxidoreductase (EC 1.17.4.2), encoded by SCH65289.1 or SCH25700.1.
- H2O + dUTP → PPi + 2 H+ + dUMP in the cytosol. dUTP nucleotidohydrolase (EC 3.6.1.19, 3.6.1.23), encoded by SCH65219.1.
- 5-10-Methylenetetrahydrofolate + dUMP → dTMP + Dihydrofolate in the cytosol. 5,10-Methylenetetrahydrofolate:dUMP C-methyltransferase (EC 2.1.1.45), encoded by SCI13415.1.
- ATP + CDP → ADP + CTP in the cytosol. ATP:CDP phosphotransferase (EC 2.7.4.6), no gene assigned.
- H2O + H+ + dCMP → dUMP + NH3 in the cytosol. dCMP aminohydrolase (EC 3.5.4.12), encoded by SCH92146.1.
- S-Dihydroorotate + H2O ⇌ N-Carbamoyl-L-aspartate + H+ in the cytosol. (S)-Dihydroorotate amidohydrolase (EC 3.5.2.3), encoded by SCH72518.1.
- TTP + Cytidine → CMP + H+ + dTDP in the cytosol. dTTP:cytidine 5'-phosphotransferase (EC 2.7.1.48), encoded by SCH63873.1.
- UppppU + H2O → UTP + H+ + UMP in the cytosol. P1,P4-bis(5'-uridyl)-tetraphosphate uridylohydrolase (EC 3.6.1.17), encoded by SCH93208.1.
- UTP + Uridine → UDP + H+ + UMP in the cytosol. UTP:uridine 5'-phosphotransferase (EC 2.7.1.48), encoded by SCH63873.1.
- H2O + ATP + L-Glutamine + UTP → ADP + Phosphate + L-Glutamate + CTP + 2 H+ in the cytosol. UTP:L-glutamine amido-ligase (ADP-forming) (EC 6.3.4.2), encoded by SCH24761.1.
- ATP + NH3 + UTP → ADP + Phosphate + CTP + 2 H+ in the cytosol. UTP:ammonia ligase(ADP-forming) (EC 6.3.4.2), encoded by SCH24761.1.
- H2O + 2 ATP + L-Glutamine + H2CO3 → 2 ADP + Phosphate + L-Glutamate + 2 H+ + Carbamoylphosphate in the cytosol. hydrogen-carbonate:L-glutamine amido-ligase (ADP-forming, carbamate-phosphorylating) (EC 6.3.5.5), encoded by SCI31805.1 and SCI31772.1.
- L-Aspartate + Carbamoylphosphate → Phosphate + H+ + N-Carbamoyl-L-aspartate in the cytosol. Carbamoyl-phosphate:L-aspartate carbamoyltransferase (EC 2.1.3.2), encoded by SCH62192.1 or SCH62146.1.
- NAD + S-Dihydroorotate ⇌ NADH + H+ + Orotate in the cytosol. (S)-dihydroorotate:NAD+ oxidoreductase (EC 1.3.1.14, 1.3.3.2), encoded by SCG93521.1 or SCG93477.1.
- Orotate + PRPP → PPi + H+ + Orotidylic acid in the cytosol. Orotidine-5'-phosphate:diphosphate phospho-alpha-D-ribosyl-transferase (EC 2.4.2.10), encoded by SCG93434.1.
- Orotidylic acid + H+ → UMP + CO2 in the cytosol. orotidine-5'-phosphate carboxy-lyase (UMP-forming) (EC 4.1.1.23), encoded by SCG93555.1.
- Deoxycytidine + H2O + H+ → Deoxyuridine + NH3 in the cytosol. Deoxycytidine aminohydrolase (EC 3.5.4.14, 3.5.4.5), encoded by SCH28501.1.
- Phosphate + Deoxyuridine ⇌ Uracil + deoxyribose-1-phosphate in the cytosol. deoxyuridine:orthophosphate 2-deoxy-D-ribosyltransferase (EC 2.4.2.1, 2.4.2.23, 2.4.2.3), encoded by SCH28423.1.
- Uracil + PRPP → PPi + H+ + UMP in the cytosol. UMP:diphosphate phospho-alpha-D-ribosyltransferase (EC 2.4.2.9), encoded by SCH92105.1.
- Phosphate + Uridine ⇌ Uracil + Ribose 1-phosphate in the cytosol. Uridine:phosphate alpha-D-ribosyltransferase (EC 2.4.2.2, 2.4.2.3), encoded by SCI07454.1 or SCH28600.1.
- H2O + H+ + Cytidine → NH3 + Uridine in the cytosol. Cytidine aminohydrolase (EC 3.5.4.5), encoded by SCH28501.1.
- Uridine + TTP → H+ + UMP + dTDP in the cytosol. dTTP:uridine 5'-phosphotransferase (EC 2.7.1.48), encoded by SCH63873.1.
- ribose-5-phosphate + Cytosine → H2O + CMP in the cytosol. Cytidine-5'-monophosphate phosphoribohydrolase (EC 3.2.2.10), no gene assigned.
- ATP + UDP → ADP + UTP in the cytosol. ATP:UDP phosphotransferase (EC 2.7.4.6), no gene assigned.

Genes: SCI22677.1, SCH40671.1, SCI05928.1, SCI44859.1, SCH06312.1, SCH63873.1, SCH65289.1, SCH25700.1, SCG93555.1, SCH92146.1, SCG93434.1, SCH72518.1, SCH92105.1, SCH24761.1, SCH62192.1, SCH62146.1, SCH93208.1, SCI31805.1, SCI31772.1, SCI07454.1, SCH28600.1, SCG93521.1, SCG93477.1, SCH28501.1, SCH38764.1, SCH28423.1, SCH65219.1, SCI32268.1, SCI13415.1